Basal transcription factors - Halobacterium sp. BOL4-2
KEGG pathway habo03022
Organism: Halobacterium sp. BOL4-2 (Prokaryotes > Archaea > Methanobacteriota > Halobacterium)
Projected from a reference pathway through KEGG orthologs, so not all of it need apply to this organism.
Only part of this genome's gene assignments is listed here.
Class: Genetic Information Processing > Transcription

## Genes
JRZ79_08775: TATA-box-binding protein [K03120]
JRZ79_03330: transcription initiation factor IIB [K03124]
JRZ79_11460: transcription initiation factor IIB family protein [K03124]
JRZ79_02910: transcription factor [K03136]
JRZ79_05485: DEAD/DEAH box helicase family protein [K10843; EC 5.6.2.4]
JRZ79_05395: ATP-dependent DNA helicase [K10844; EC 5.6.2.3]
JRZ79_09585: ATP-dependent DNA helicase [K10844; EC 5.6.2.3]
